One subsystem of AGORA2 Escherichia coli P0302308 3, a genome-scale metabolic model of Escherichia coli P0302308 3, version 2.01: 12 reactions and 16 genes.

1. S Propane 1 2 diol dehydratase, EC 4.2.1.28
   (S)-propane-1,2-diol -> H2O + Propanal  (cytosol)
   Genes: ECP03023083_RS12700 or ECP03023083_RS12710 or ECP03023083_RS12705
   MetaNetX MNXR7633

2. Acetoacetyl Coenzyme A:Acetate Coa-Transferase, EC 6.2.1.16
   Acetoacetate + ATP + CoA -> Acetoacetyl-CoA + AMP + Diphosphate  (cytosol)
   Genes: unknown gene and ECP03023083_RS10450
   Rhea 16120; KEGG R01357; MetaNetX MNXR95136

3. Methylmalonyl-CoA mutase, EC 5.4.99.2
   Succinyl-CoA <-> (R)-methylmalonyl-CoA(5-)  (cytosol)
   Genes: ECP03023083_RS17590
   MetaNetX MNXR3604

4. 2-Oxobutanoate formate lyase, EC 2.3.1.54
   2-Oxobutanoate + CoA -> Formate + Propanoyl-CoA  (cytosol)
   Genes: (ECP03023083_RS18960 or ECP03023083_RS06055 or ECP03023083_RS23540) or ECP03023083_RS18960
   MetaNetX MNXR3938

5. 2-Methylcitrate Synthase, EC 2.3.3.5
   H2O + Oxaloacetate + Propanoyl-CoA -> 2-methylcitrate(3-) + CoA + H+  (cytosol)
   Genes: ECP03023083_RS03365
   Rhea 23783; KEGG R00931; MetaNetX MNXR101417

6. 2-methylcitrate dehydratase, EC 4.2.1.79
   2-methylcitrate(3-) -> (Z)-but-2-ene-1,2,3-tricarboxylate + H2O  (cytosol)
   Genes: ECP03023083_RS03370
   MetaNetX MNXR33677

7. 2-methylisocitrate dehydratase, EC 4.2.1.99
   (Z)-but-2-ene-1,2,3-tricarboxylate + H2O -> (2S,3R)-3-hydroxybutane-1,2,3-tricarboxylate  (cytosol)

8. methylisocitrate lyase, EC 4.1.3.30
   (2S,3R)-3-hydroxybutane-1,2,3-tricarboxylate <-> Pyruvate + Succinate  (cytosol)
   Genes: ECP03023083_RS03360
   MetaNetX MNXR3442

9. Phosphate acetyltransferase, EC 2.3.1.8
   phosphate + Propanoyl-CoA -> CoA + Propanoyl phosphate  (cytosol)
   Genes: ECP03023083_RS14200
   MetaNetX MNXR4501

10. Propionate kinase, EC 2.7.2.1
   ADP + Propanoyl phosphate <-> ATP + Propionate  (cytosol)
   Genes: (ECP03023083_RS14195 or ECP03023083_RS18965) or ECP03023083_RS18965
   MetaNetX MNXR4375

11. Acetate Coenzyme A Ligase (ADP-Forming), EC 6.2.1.13
   ATP + CoA + Propionate -> ADP + phosphate + Propanoyl-CoA  (cytosol)
   Genes: ECP03023083_RS03375 and ECP03023083_RS24100
   MetaNetX MNXR95221

12. Acetyl Coenzyme A Synthase (Propionate), EC 6.2.1.17
   ATP + CoA + Propionate -> AMP + Propanoyl-CoA + Diphosphate  (cytosol)
   Genes: ECP03023083_RS03375
   MetaNetX MNXR95222

Subsystem: Propanoate metabolism